Folate biosynthesis in Shewanella sp. (strain W3-18-1)
Subsystem of Path2Models BMID000000140728, a genome-scale metabolic model of Shewanella sp. (strain W3-18-1). It holds 27 reactions and 30 genes.
The model assigns no subsystems; reactions are grouped by the KEGG pathway of their KEGG reaction, so a group may be only a fragment of its pathway. Arrows are two-way because the pipeline did not curate directions.

1. dihydrofolate:NAD+ oxidoreductase, EC 1.5.1.3
   H(+) + NADH(2-) + folate <-> dihydrofolate(2-) + NAD(+)  (intracellular)
   Genes: Sputw3181_3183

2. 5,6,7,8-tetrahydrofolate:NAD+ oxidoreductase, EC 1.5.1.3
   H(+) + NADH(2-) + dihydrofolate(2-) <-> (6S)-5,6,7,8-tetrahydrofolate + NAD(+)  (intracellular)
   Genes: Sputw3181_0724 or Sputw3181_3183

3. 5,6,7,8-tetrahydrofolate:NAD+ oxidoreductase, EC 1.5.1.3
   2 H(+) + 2 NADH(2-) + folate <-> (6S)-5,6,7,8-tetrahydrofolate + 2 NAD(+)  (intracellular)
   Genes: Sputw3181_3183

4. 5,6,7,8-tetrahydrofolate:NADP+ oxidoreductase, EC 1.5.1.3
   H(+) + dihydrofolate(2-) + NADPH <-> NADP(+) + (6S)-5,6,7,8-tetrahydrofolate  (intracellular)
   Genes: Sputw3181_0724 or Sputw3181_3183 or MetaCyc_GCOY_3287_MONOMER

5. dihydrofolate:NADP+ oxidoreductase, EC 1.5.1.3
   H(+) + NADPH + folate <-> dihydrofolate(2-) + NADP(+)  (intracellular)
   Genes: Sputw3181_3183

6. 7,8-dihydropteroate:L-glutamate ligase (ADP-forming), EC 6.3.2.12, 6.3.2.17
   H(+) + dihydrofolate(2-) + ADP + phosphate <-> ATP + L-glutamate + 7,8-dihydropteroate  (intracellular)
   Genes: Sputw3181_1568 or MetaCyc_GCOY_1625_MONOMER

7. 2-amino-4-hydroxy-6-hydroxymethyl-7,8-dihydropteridine-diphosphate:4-aminobenzoate 2-amino-4-hydroxydihydropteridine-6-methenyltransferase, EC 2.5.1.15
   2-Amino-4-hydroxy-6-hydroxymethyl-7,8-dihydropteridine diphosphate + 4-aminobenzoate <-> diphosphate(3-) + 7,8-dihydropteroate  (intracellular)
   Genes: Sputw3181_1064 or MetaCyc_GCOY_1092_MONOMER

8. 2-amino-4-hydroxy-6-hydroxymethyl-7,8-dihydropteridine:4-aminobenzoate 2-amino-4-hydroxydihydropteridine-6-methenyltransferase, EC 2.5.1.15
   H2O + 7,8-dihydropteroate <-> 4-aminobenzoate + 2-amino-6-(hydroxymethyl)-7,8-dihydropteridin-4-ol  (intracellular)
   Genes: Sputw3181_1064

9. ATP:2-amino-4-hydroxy-6-hydroxymethyl-7,8-dihydropteridine 6'-pyrophosphotransferase, EC 2.7.6.3
   H(+) + 2-Amino-4-hydroxy-6-hydroxymethyl-7,8-dihydropteridine diphosphate + AMP <-> ATP + 2-amino-6-(hydroxymethyl)-7,8-dihydropteridin-4-ol  (intracellular)
   Genes: Sputw3181_0812 or Sputw3181_3053 or MetaCyc_GCOY_3151_MONOMER or MetaCyc_GCOY_832_MONOMER

10. 2-amino-4-hydroxy-6-(D-erythro-1,2,3-trihydroxypropyl)-7,8-dihydropteridine glycolaldehyde-lyase, EC 4.1.2.25
   7,8-dihydroneopterin <-> glycolaldehyde + 2-amino-6-(hydroxymethyl)-7,8-dihydropteridin-4-ol  (intracellular)
   Genes: Sputw3181_3054 or MetaCyc_GCOY_3152_MONOMER

11. 4-amino-4-deoxychorismate pyruvate-lyase, EC 4.1.3.38
   H(+) + pyruvate + 4-aminobenzoate <-> 4-amino-4-deoxychorismate(1-)  (intracellular)
   Genes: Sputw3181_1793 or MetaCyc_GCOY_1856_MONOMER

12. chorismate:L-glutamine aminotransferase, EC 2.6.1.85
   chorismate(2-) + L-glutamine zwitterion <-> 4-amino-4-deoxychorismate(1-) + L-glutamate  (intracellular)
   Genes: Sputw3181_2219 or Sputw3181_3533 or MetaCyc_GCOY_2295_MONOMER

13. Tetrahydrofolyl-[Glu](n):L-glutamate gamma-ligase (ADP-forming), EC 6.3.2.17
   Tetrahydrofolyl-[Glu](n) + ATP + L-glutamate <-> Tetrahydrofolyl-[Glu](n) + ADP + phosphate  (intracellular)
   Genes: Sputw3181_1568

14. Tetrahydrofolate:L-glutamate gamma-ligase (ADP-forming), EC 6.3.2.17
   ATP + (6S)-5,6,7,8-tetrahydrofolate + L-glutamate <-> a tetrahydrofolate-glutamate + ADP + phosphate  (intracellular)
   Genes: Sputw3181_1568

15. GTP 8,9-lyase (cyclic pyranopterin monophosphate-forming), EC 4.1.99.18
   H2O + GTP <-> diphosphate(3-) + cyclic pyranopterin monophosphate hydrate  (intracellular)
   Genes: Sputw3181_0069 or Sputw3181_0243 or Sputw3181_0244

16. R09395
   cyclic pyranopterin monophosphate hydrate + 2 a sulfur acceptor <-> Molybdopterin  (intracellular)
   Genes: Sputw3181_0245 or Sputw3181_0246

17. R04638, EC 3.6.1.-, 3.6.1.n4
   H2O + 7,8-dihydroneopterin 3'-triphosphate(4-) <-> H(+) + diphosphate(3-) + 7,8-dihydroneopterin 3'-phosphate(2-)  (intracellular)

18. R04621, EC 3.6.1.-
   phosphate + 7,8-dihydroneopterin <-> 7,8-dihydroneopterin 3'-phosphate(2-) + H2O  (intracellular)

19. 5,6,7,8-tetrahydrofolate:NADP+ oxidoreductase, EC 1.5.1.3
   2 H(+) + 2 NADPH + folate <-> 2 NADP(+) + (6S)-5,6,7,8-tetrahydrofolate  (intracellular)
   Genes: Sputw3181_3183

20. 7-aminomethyl-7-carbaguanine:NADP+ oxidoreductase, EC 1.7.1.13
   3 H(+) + 7-cyano-7-deazaguanine + 2 NADPH <-> 7-ammoniomethyl-7-deazaguanine + 2 NADP(+)  (intracellular)
   Genes: Sputw3181_2774 or MetaCyc_GCOY_2871_MONOMER

21. 2-Amino-4-hydroxy-6-(erythro-1,2,3-trihydroxypropyl) dihydropteridine triphosphate hydrolase, EC 3.5.4.16
   H(+) + H2O + 7,8-dihydroneopterin 3'-triphosphate(4-) <-> 2,5-Diamino-6-(5'-triphosphoryl-3',4'-trihydroxy-2'-oxopentyl)- amino-4-oxopyrimidine  (intracellular)
   Genes: Sputw3181_0334

22. 2,5-Diaminopyrimidine nucleoside triphosphate mutase, EC 3.5.4.16
   H(+) + triaminopyrimidine triphosphate <-> 2,5-Diamino-6-(5'-triphosphoryl-3',4'-trihydroxy-2'-oxopentyl)- amino-4-oxopyrimidine  (intracellular)
   Genes: Sputw3181_0334

23. GTP 8,9-hydrolase, EC 3.5.4.16
   H(+) + H2O + GTP <-> Formamidopyrimidine nucleoside triphosphate  (intracellular)
   Genes: Sputw3181_0334

24. formamidopyrimidine nucleoside triphosphate amidohydrolase, EC 3.5.4.16
   H2O + Formamidopyrimidine nucleoside triphosphate <-> 2 H(+) + formate + triaminopyrimidine triphosphate  (intracellular)
   Genes: Sputw3181_0334

25. 2-Amino-4-hydroxy-6-(erythro-1,2,3-trihydroxypropyl) dihydropteridine triphosphate phosphohydrolase (alkaline optimum), EC 3.1.3.1
   3 H2O + 7,8-dihydroneopterin 3'-triphosphate(4-) <-> 2 H(+) + 3 phosphate + 7,8-dihydroneopterin  (intracellular)
   Genes: Sputw3181_0759 or Sputw3181_0780

26. 6-carboxy-5,6,7,8-tetrahydropterin ammonia-lyase, EC 4.3.99.3
   H(+) + 6-carboxy-5,6,7,8-tetrahydropterin <-> NH4(+) + 7-carboxy-7-deazaguanine  (intracellular)
   Genes: Sputw3181_2154

27. 7-carboxy-7-carbaguanine:ammonia ligase (ADP-forming), EC 6.3.4.20
   H(+) + H2O + 7-cyano-7-deazaguanine + ADP + phosphate <-> NH4(+) + ATP + 7-carboxy-7-deazaguanine  (intracellular)
   Genes: Sputw3181_2155

Genes: Sputw3181_0724, Sputw3181_3183, MetaCyc_GCOY_3287_MONOMER, Sputw3181_2219, Sputw3181_3533, MetaCyc_GCOY_2295_MONOMER, Sputw3181_1793, MetaCyc_GCOY_1856_MONOMER, Sputw3181_1568, MetaCyc_GCOY_1625_MONOMER, Sputw3181_1064, MetaCyc_GCOY_1092_MONOMER, Sputw3181_0812, Sputw3181_3053, MetaCyc_GCOY_3151_MONOMER, MetaCyc_GCOY_832_MONOMER, Sputw3181_3054, MetaCyc_GCOY_3152_MONOMER, Sputw3181_0334, Sputw3181_0759, Sputw3181_0780, Sputw3181_0069, Sputw3181_0243, Sputw3181_0244, Sputw3181_0245, Sputw3181_0246, Sputw3181_2154, Sputw3181_2155, Sputw3181_2774, MetaCyc_GCOY_2871_MONOMER